# Cardiolipin Biosynthesis CL(i-14:0/i-14:0/a-25:0/i-20:0)[rac] (PW402532)

Organism: Homo sapiens
Category: Metabolic

## Description
Cardiolipin (CL) is an important component of the inner mitochondrial membrane where it constitutes about 20% of the total lipid composition. It is essential for the optimal function of numerous enzymes that are involved in mitochondrial energy metabolism (Wikipedia). Cardiolipin biosynthesis occurs mainly in the mitochondria, but there also exists an alternative synthesis route for CDP-diacylglycerol that takes place in the endoplasmic reticulum. This second route may supplement this pathway. All membrane-localized enzymes are coloured dark green in the image. First, dihydroxyacetone phosphate (or glycerone phosphate) from glycolysis is used by the cytosolic enzyme glycerol-3-phosphate dehydrogenase [NAD(+)] to synthesize sn-glycerol 3-phosphate. Second, the mitochondrial outer membrane enzyme glycerol-3-phosphate acyltransferase esterifies an acyl-group to the sn-1 position of sn-glycerol 3-phosphate to form 1-acyl-sn-glycerol 3-phosphate (lysophosphatidic acid or LPA). Third, the enzyme 1-acyl-sn-glycerol-3-phosphate acyltransferase converts LPA into phosphatidic acid (PA or 1,2-diacyl-sn-glycerol 3-phosphate) by esterifying an acyl-group to the sn-2 position of the glycerol backbone. PA is then transferred to the inner mitochondrial membrane to continue cardiolipin synthesis. Fourth, magnesium-dependent phosphatidate cytidylyltransferase catalyzes the conversion of PA into CDP-diacylglycerol. Fifth, CDP-diacylglycerol--glycerol-3-phosphate 3-phosphatidyltransferase synthesizes phosphatidylglycerophosphate (PGP). Sixth, phosphatidylglycerophosphatase and protein-tyrosine phosphatase dephosphorylates PGP to form phosphatidylglycerol (PG). Last, cardiolipin synthase catalyzes the synthesis of cardiolipin by transferring a phosphatidyl group from a second CDP-diacylglycerol to PG. It requires a divalent metal cation cofactor.

## Proteins
Glycerol-3-phosphate dehydrogenase [NAD(+)], cytoplasmic (GPD1, P21695); 1-Acyl-sn-glycerol-3-phosphate acyltransferase epsilon (AGPAT5, Q9NUQ2); Phosphatidate cytidylyltransferase 2 (CDS2, O95674); CDP-diacylglycerol--glycerol-3-phosphate 3-phosphatidyltransferase, mitochondrial (PGS1, Q32NB8); Phosphatidylglycerophosphatase and protein-tyrosine phosphatase 1 (PTPMT1, Q8WUK0); Cardiolipin synthase (CRLS1, Q9UJA2); Glycerol-3-phosphate acyltransferase

## Genes in the diagram
GPAM

## Metabolites
CDP-DG(a-25:0/i-20:0); CDP-DG(i-14:0/i-14:0); Coenzyme A; Cytidine monophosphate; Cytidine triphosphate; Dihydroxyacetone phosphate; Glycerol 3-phosphate; Hydrogen Ion; Isotetradecanoyl-CoA; LysoPA(i-14:0/0:0); NAD; NADH; PA(i-14:0/i-14:0); PG(16:0/16:0); PGP(i-14:0/i-14:0); Phosphate; Pyrophosphate; Water

## Reactions among these elements
1. Dihydroxyacetone phosphate + NADH => Glycerol 3-phosphate + NAD; enzyme: Glycerol-3-phosphate dehydrogenase [NAD(+)], cytoplasmic (GPD1)
2. Isotetradecanoyl-CoA + Glycerol 3-phosphate => Coenzyme A + LysoPA(i-14:0/0:0); enzyme: Glycerol-3-phosphate acyltransferase (GPAM)
3. LysoPA(i-14:0/0:0) + Isotetradecanoyl-CoA => PA(i-14:0/i-14:0) + Coenzyme A; enzyme: 1-Acyl-sn-glycerol-3-phosphate acyltransferase epsilon (AGPAT5)
4. Cytidine triphosphate + PA(i-14:0/i-14:0) => Pyrophosphate + CDP-DG(i-14:0/i-14:0); enzyme: Phosphatidate cytidylyltransferase 2 (CDS2)
5. CDP-DG(i-14:0/i-14:0) + Glycerol 3-phosphate => PGP(i-14:0/i-14:0) + Cytidine monophosphate; enzyme: CDP-diacylglycerol--glycerol-3-phosphate 3-phosphatidyltransferase, mitochondrial (PGS1)

## References
PMID 16678169, PMID 21173190, PMID 22409430, PMID 16460752